GCA_014931415.1 (dienerlab/2026_strain_course): hydrogen to fumarate electron transfer
Organism: an organism or community that the file does not name
7 reactions and 2 genes.

1. fumarate reductase (rxn08527_c0), EC 1.3.5.1
   Fumarate + Menaquinol 8 => Succinate + Menaquinone 8  (cytosol)
   Genes: CP063121_1_831 or CP063121_1_832

2. fumarate reductase complex (i.e. FRD, involved in anaerobic respiration, repressed in aerobic respiration) (rxn09272_c0), EC 1.3.5.1
   Succinate + Ubiquinone-8 => Fumarate + Ubiquinol-8  (cytosol)
   Genes: CP063121_1_831 or CP063121_1_832

3. fumarate reductase (rxn08528_c0), EC 1.3.5.1
   Fumarate + 2-Demethylmenaquinol 8 => Succinate + 2-Demethylmenaquinone 8  (cytosol)
   Genes: CP063121_1_831 or CP063121_1_832

4. Succinic dehydrogenase (rxn09417_c0), EC 1.3.5.1
   Succinate + Ubiquinone-6 => Fumarate + Ubiquinol-6  (cytosol)
   Genes: CP063121_1_831 or CP063121_1_832

5. fumarate reductase (rxn10619_c0), EC 1.3.5.1
   Fumarate + Menaquinol6 => Succinate + Menaquinone6  (cytosol)
   Genes: CP063121_1_831 or CP063121_1_832

6. succinate dehydrogenase (menaquinol 7:0 proton) (rxn13706_c0), EC 1.3.5.1
   Fumarate [cytosol] + mql7 [extracellular space] <=> Succinate [cytosol] + Menaquinone 7 [extracellular space]
   Genes: CP063121_1_831 or CP063121_1_832

7. succinate dehydrogenase (methylmenaquinol 7: 0proton) (rxn13707_c0), EC 1.3.5.1
   Fumarate [cytosol] + methymenaquinol 7 [extracellular space] => Succinate [cytosol] + methylmenaquinone 7 [extracellular space]
   Genes: CP063121_1_831 or CP063121_1_832